A KEGG organism pathway
Organism: Mycoplasmoides pneumoniae FH (Prokaryotes > Bacteria > Mycoplasmatota > Mycoplasmoides)
The steps and any description are KEGG's general ones. This genome's genes are matched to them by orthology.

Reaction sequence 1 (genes listed for only part of it):
(1) ADP => dADP. dADP + Thioredoxin disulfide + H2O <=> Thioredoxin + ADP (R02017, EC 1.17.4.1). Catalysed by ribonucleoside-diphosphate reductase alpha chain: MPNE_0377; ribonucleoside-diphosphate reductase beta chain: MPNE_0375.
(2) dADP <=> dATP. Reaction R01137. No gene is listed for this step.
(3) New starting compound: GDP => dGDP. dGDP + Thioredoxin disulfide + H2O <=> GDP + Thioredoxin (R02019, EC 1.17.4.1). Catalysed by ribonucleoside-diphosphate reductase alpha chain: MPNE_0377; ribonucleoside-diphosphate reductase beta chain: MPNE_0375.
(4) dGDP <=> dGTP. Reaction R01857. No gene is listed for this step.
(5) New starting compound: CDP => dCDP. dCDP + Thioredoxin disulfide + H2O <=> Thioredoxin + CDP (R02024, EC 1.17.4.1). Catalysed by ribonucleoside-diphosphate reductase alpha chain: MPNE_0377; ribonucleoside-diphosphate reductase beta chain: MPNE_0375.
(6) dCDP <=> dCTP. Reaction R02326. No gene is listed for this step.
(7) New starting compound: UDP <=> dUDP. dUDP + Thioredoxin disulfide + H2O <=> Thioredoxin + UDP (R02018, EC 1.17.4.1). Catalysed by ribonucleoside-diphosphate reductase alpha chain: MPNE_0377; ribonucleoside-diphosphate reductase beta chain: MPNE_0375.
(8) dUDP <=> dUTP. Reaction R02331. No gene is listed for this step.

Reaction sequence 2 (genes listed for only part of it):
(1) UDP <=> dUDP. Reaction R02018 (MPNE_0377, MPNE_0375), as in step 7 of reaction sequence 1.
(2) dUDP <=> dUTP. Reaction R02331. No gene is listed for this step.
(3) dUTP => dUMP. Reaction R02100. No gene is listed for this step.
(4) dUMP => dTMP. dUMP + 5,10-Methylenetetrahydrofolate <=> Dihydrofolate + dTMP (R02101, EC 2.1.1.45). Catalysed by thymidylate synthase: thyA (MPNE_0373).
(5) dTMP => dTDP. ATP + dTMP <=> ADP + dTDP (R02094, EC 2.7.4.9). Catalysed by dTMP kinase: tmk (MPNE_0007).
(6) dTDP <=> dTTP. Reaction R02093. No gene is listed for this step.

Further reactions:
  Inosine <=> Hypoxanthine. Inosine + Orthophosphate <=> Hypoxanthine + alpha-D-Ribose 1-phosphate (R01863, EC 2.4.2.1). Catalysed by purine-nucleoside phosphorylase: deoD (MPNE_0072).
  AMP <=> ADP. ATP + AMP <=> 2 ADP (R00127, EC 2.7.4.3). Catalysed by adenylate kinase: MPNE_0214.
  GMP <=> GDP. ATP + GMP <=> ADP + GDP (R00332, EC 2.7.4.8). Catalysed by guanylate kinase: gmk (MPNE_0278).
  UMP <=> UDP. ATP + UMP <=> ADP + UDP (R00158, EC 2.7.4.22). Catalysed by uridylate kinase: pyrH (MPNE_0737).
  Guanosine <=> Guanine. Guanosine + Orthophosphate <=> Guanine + alpha-D-Ribose 1-phosphate (R02147, EC 2.4.2.1). Catalysed by purine-nucleoside phosphorylase: deoD.
  Adenine <=> AMP. AMP + Diphosphate <=> Adenine + 5-Phospho-alpha-D-ribose 1-diphosphate (R00190, EC 2.4.2.7). Catalysed by adenine phosphoribosyltransferase: apt (MPNE_0457).
  Hypoxanthine => IMP. IMP + Diphosphate <=> Hypoxanthine + 5-Phospho-alpha-D-ribose 1-diphosphate (R01132, EC 2.4.2.8). Catalysed by hypoxanthine phosphoribosyltransferase: hpt (MPNE_0784).
  Deoxyguanosine <=> Guanine. Deoxyguanosine + Orthophosphate <=> Guanine + 2-Deoxy-D-ribose 1-phosphate (R01969, EC 2.4.2.1). Catalysed by purine-nucleoside phosphorylase: deoD.
  Guanine => GMP. GMP + Diphosphate <=> Guanine + 5-Phospho-alpha-D-ribose 1-diphosphate (R01229, EC 2.4.2.8). Catalysed by hypoxanthine phosphoribosyltransferase: hpt.
  dGMP <=> dGDP. ATP + dGMP <=> ADP + dGDP (R02090, EC 2.7.4.8). Catalysed by guanylate kinase: gmk.
  Uracil => UMP. UMP + Diphosphate <=> Uracil + 5-Phospho-alpha-D-ribose 1-diphosphate (R00966, EC 2.4.2.9). Catalysed by uracil phosphoribosyltransferase: upp (MPNE_0036).
  Uridine => UMP. ATP + Uridine <=> ADP + UMP (R00964, EC 2.7.1.48). Catalysed by uridine kinase: udk (MPNE_0662).
  Uridine => UMP. GTP + Uridine <=> GDP + UMP (R00968, EC 2.7.1.48). Catalysed by uridine kinase: udk.
  Cytidine => CMP. ATP + Cytidine <=> ADP + CMP (R00513, EC 2.7.1.48). Catalysed by uridine kinase: udk.
  CMP <=> CDP. ATP + CMP <=> ADP + CDP (R00512, EC 2.7.4.25). Catalysed by CMP/dCMP kinase: cmk (MPNE_0556).
  Cytidine => CMP. GTP + Cytidine <=> GDP + CMP (R00517, EC 2.7.1.48). Catalysed by uridine kinase: udk.
  Cytidine => Uridine. Cytidine + H2O <=> Uridine + Ammonia (R01878, EC 3.5.4.5). Catalysed by cytidine deaminase: cdd (MPNE_0075).
  dUMP => dUDP. ATP + dUMP <=> ADP + dUDP (R02098, EC 2.7.4.9). Catalysed by dTMP kinase: tmk.
  Deoxyuridine => dUMP. ATP + Deoxyuridine <=> ADP + dUMP (R02099, EC 2.7.1.21). Catalysed by thymidine kinase: tdk (MPNE_0047).
  dCMP <=> dCDP. ATP + dCMP <=> ADP + dCDP (R01665, EC 2.7.4.25). Catalysed by CMP/dCMP kinase: cmk.
  Deoxycytidine => Deoxyuridine. Deoxycytidine + H2O <=> Deoxyuridine + Ammonia (R02485, EC 3.5.4.5). Catalysed by cytidine deaminase: cdd.
  Thymidine => dTMP. ATP + Thymidine <=> ADP + dTMP (R01567, EC 2.7.1.21). Catalysed by thymidine kinase: tdk.
  Thymidine <=> Thymine. Thymidine + Orthophosphate <=> Thymine + 2-Deoxy-D-ribose 1-phosphate (R01570, EC 2.4.2.4). Catalysed by thymidine phosphorylase: MPNE_0074.
  Adenosine <=> Adenine. Adenosine + Orthophosphate <=> Adenine + alpha-D-Ribose 1-phosphate (R01561, EC 2.4.2.1). Catalysed by purine-nucleoside phosphorylase: deoD.
  Xanthine => Xanthosine 5'-phosphate. Xanthosine 5'-phosphate + Diphosphate <=> Xanthine + 5-Phospho-alpha-D-ribose 1-diphosphate (R02142, EC 2.4.2.8). Catalysed by hypoxanthine phosphoribosyltransferase: hpt.
  Xanthosine <=> Xanthine. Xanthosine + Orthophosphate <=> Xanthine + alpha-D-Ribose 1-phosphate (R02297, EC 2.4.2.1). Catalysed by purine-nucleoside phosphorylase: deoD.
  Deoxyinosine <=> Hypoxanthine. Deoxyinosine + Orthophosphate <=> Hypoxanthine + 2-Deoxy-D-ribose 1-phosphate (R02748, EC 2.4.2.1). Catalysed by purine-nucleoside phosphorylase: deoD.
  dAMP <=> dADP. ATP + dAMP <=> ADP + dADP (R01547, EC 2.7.4.3). Catalysed by adenylate kinase: MPNE_0214.
  Deoxyadenosine <=> Adenine. Deoxyadenosine + Orthophosphate <=> Adenine + 2-Deoxy-D-ribose 1-phosphate (R02557, EC 2.4.2.1). Catalysed by purine-nucleoside phosphorylase: deoD.

This pathway is Nucleotide metabolism - Mycoplasmoides pneumoniae FH.
KEGG pathway mpj01232
Class: Pathway map
